Pathway: 2-Oxocarboxylic acid metabolism - Massilia litorea
KEGG pathway mlir01210
Organism: Massilia litorea (Prokaryotes > Bacteria > Betaproteobacteria > Massilia)
The steps and any description are KEGG's general ones. This genome's genes are matched to them by orthology.
Class: Pathway map

2-Oxocarboxylic acids, also called 2-oxo acids and alpha-keto acids, are the most elementary set of metabolites that includes pyruvate (2-oxopropanoate), 2-oxobutanoate, oxaloacetate (2-oxosuccinate) and 2-oxoglutarate. This diagram illustrates the architecture of chain extension and modification reaction modules for 2-oxocarboxylic acids. The chain extension module RM001 is a tricarboxylic pathway where acetyl-CoA derived carbon is used to extend the chain length by one. The chain modification modules RM002 (including RM032) and RM033, together with a reductive amination step (RC00006 or RC00036), generate basic and branched-chain amino acids, respectively. The modification module RM030 is used in the biosynthesis of glucosinolates, a class of plant secondary metabolites, for conversion to oxime followed by addition of thio-glucose moiety. Furthermore, the chain extension from 2-oxoadipate to 2-oxosuberate is followed by coenzyme B biosynthesis in methonogenic archaea.

Valine/isoleucine biosynthesis, pyruvate => valine / 2-oxobutanoate => isoleucine (module M00019, complete in this genome):
(1) Pyruvate => (S)-2-Acetolactate. (S)-2-Acetolactate + CO2 <=> 2 Pyruvate (R00226, EC 2.2.1.6). Catalysed by acetolactate synthase I/II/III large subunit: LPB04_01165, LPB04_13085; acetolactate synthase I/III small subunit: ilvN (LPB04_13090).
(2) (S)-2-Acetolactate <=> 3-Hydroxy-3-methyl-2-oxobutanoic acid (R05071, EC 1.1.1.86). Catalysed by ketol-acid reductoisomerase: ilvC (LPB04_13095).
(3) 3-Hydroxy-3-methyl-2-oxobutanoic acid => (R)-2,3-Dihydroxy-3-methylbutanoate. (R)-2,3-Dihydroxy-3-methylbutanoate + NADP+ <=> 3-Hydroxy-3-methyl-2-oxobutanoic acid + NADPH + H+ (R04440, EC 1.1.1.86). Catalysed by ketol-acid reductoisomerase: ilvC.
- Alternative to steps 2-3: (S)-2-Acetolactate => (R)-2,3-Dihydroxy-3-methylbutanoate. (R)-2,3-Dihydroxy-3-methylbutanoate + NADP+ <=> (S)-2-Acetolactate + NADPH + H+ (R04439, EC 1.1.1.86). Catalysed by ketol-acid reductoisomerase: ilvC.
(4) (R)-2,3-Dihydroxy-3-methylbutanoate => 3-Methyl-2-oxobutanoic acid. (R)-2,3-Dihydroxy-3-methylbutanoate <=> 3-Methyl-2-oxobutanoic acid + H2O (R04441, EC 4.2.1.9). Catalysed by dihydroxy-acid dehydratase: ilvD (LPB04_10270), ilvD (LPB04_19660).
(5) 3-Methyl-2-oxobutanoic acid <=> L-Valine. L-Valine + 2-Oxoglutarate <=> 3-Methyl-2-oxobutanoic acid + L-Glutamate (R01214, EC 2.6.1.42). Catalysed by branched-chain amino acid aminotransferase: LPB04_17055.
(6) New starting compound: 2-Oxobutanoate => (S)-2-Aceto-2-hydroxybutanoate. Pyruvate + 2-Oxobutanoate <=> (S)-2-Aceto-2-hydroxybutanoate + CO2 (R08648, EC 2.2.1.6). Catalysed by acetolactate synthase I/II/III large subunit: LPB04_01165, LPB04_13085; acetolactate synthase I/III small subunit: ilvN.
(7) (S)-2-Aceto-2-hydroxybutanoate <=> (R)-3-Hydroxy-3-methyl-2-oxopentanoate (R05069, EC 1.1.1.86). Catalysed by ketol-acid reductoisomerase: ilvC.
(8) (R)-3-Hydroxy-3-methyl-2-oxopentanoate => (R)-2,3-Dihydroxy-3-methylpentanoate. (R)-2,3-Dihydroxy-3-methylpentanoate + NADP+ <=> (R)-3-Hydroxy-3-methyl-2-oxopentanoate + NADPH + H+ (R05068, EC 1.1.1.86). Catalysed by ketol-acid reductoisomerase: ilvC.
(9) (R)-2,3-Dihydroxy-3-methylpentanoate => (S)-3-Methyl-2-oxopentanoic acid. (R)-2,3-Dihydroxy-3-methylpentanoate <=> (S)-3-Methyl-2-oxopentanoic acid + H2O (R05070, EC 4.2.1.9). Catalysed by dihydroxy-acid dehydratase: ilvD.
(10) (S)-3-Methyl-2-oxopentanoic acid <=> L-Isoleucine. L-Isoleucine + 2-Oxoglutarate <=> (S)-3-Methyl-2-oxopentanoic acid + L-Glutamate (R02199, EC 2.6.1.42). Catalysed by branched-chain amino acid aminotransferase: LPB04_17055.

Citrate cycle, first carbon oxidation, oxaloacetate => 2-oxoglutarate (module M00010, complete in this genome):
(1) Oxaloacetate + Acetyl-CoA => Citrate. Citrate + CoA <=> Acetyl-CoA + H2O + Oxaloacetate (R00351, EC 2.3.3.1, 2.3.3.5). Catalysed by citrate synthase: gltA (LPB04_12560); 2-methylcitrate synthase: prpC (LPB04_22035).
(2) Citrate => Isocitrate. Citrate <=> cis-Aconitate + H2O (R01325, EC 4.2.1.3). Catalysed by aconitate hydratase: acnA (LPB04_12510); aconitate hydratase 2 / 2-methylisocitrate dehydratase: acnB (LPB04_17580). Then: Isocitrate <=> cis-Aconitate + H2O (R01900, EC 4.2.1.3). Catalysed by aconitate hydratase: acnA; aconitate hydratase 2 / 2-methylisocitrate dehydratase: acnB. Alternatively: Citrate <=> Isocitrate (R01324, EC 4.2.1.3). Catalysed by aconitate hydratase: acnA; aconitate hydratase 2 / 2-methylisocitrate dehydratase: acnB.
(3) Isocitrate => 2-Oxoglutarate. Isocitrate + NADP+ <=> Oxalosuccinate + NADPH + H+ (R01899, EC 1.1.1.42). Catalysed by isocitrate dehydrogenase: icd (LPB04_22090), LPB04_22100. Then: Oxalosuccinate <=> 2-Oxoglutarate + CO2 (R00268, EC 1.1.1.42). Catalysed by isocitrate dehydrogenase: icd, LPB04_22100. Alternatively: Isocitrate + NADP+ <=> 2-Oxoglutarate + CO2 + NADPH + H+ (R00267, EC 1.1.1.42). Catalysed by isocitrate dehydrogenase: icd, LPB04_22100.

Leucine biosynthesis, 2-oxoisovalerate => 2-oxoisocaproate (module M00432, complete in this genome):
(1) 3-Methyl-2-oxobutanoic acid + Acetyl-CoA => alpha-Isopropylmalate. alpha-Isopropylmalate + CoA <=> Acetyl-CoA + 3-Methyl-2-oxobutanoic acid + H2O (R01213, EC 2.3.3.13). Catalysed by 2-isopropylmalate synthase: LPB04_13110, leuA (LPB04_17110).
(2) alpha-Isopropylmalate => (2R,3S)-3-Isopropylmalate. alpha-Isopropylmalate <=> 2-Isopropylmaleate + H2O (R03968, EC 4.2.1.33). Catalysed by 3-isopropylmalate/(R)-2-methylmalate dehydratase large subunit: leuC (LPB04_12210), leuC (LPB04_14735); 3-isopropylmalate/(R)-2-methylmalate dehydratase small subunit: leuD (LPB04_12215), leuD (LPB04_14740). Then: (2R,3S)-3-Isopropylmalate <=> 2-Isopropylmaleate + H2O (R04001, EC 4.2.1.33). Catalysed by 3-isopropylmalate/(R)-2-methylmalate dehydratase large subunit: leuC; 3-isopropylmalate/(R)-2-methylmalate dehydratase small subunit: leuD.
(3) (2R,3S)-3-Isopropylmalate => 4-Methyl-2-oxopentanoate. (2R,3S)-3-Isopropylmalate + NAD+ <=> (2S)-2-Isopropyl-3-oxosuccinate + NADH + H+ (R04426, EC 1.1.1.85). Catalysed by 3-isopropylmalate dehydrogenase: leuB (LPB04_12220). Then: 4-Methyl-2-oxopentanoate + CO2 <=> (2S)-2-Isopropyl-3-oxosuccinate (R01652). Non-enzymatic.

Ornithine biosynthesis, glutamate => ornithine (module M00028, partly present):
(1) L-Glutamate => N-Acetyl-L-glutamate. Acetyl-CoA + L-Glutamate <=> CoA + N-Acetyl-L-glutamate (R00259, EC 2.3.1.1). Catalysed by glutamate N-acetyltransferase / amino-acid N-acetyltransferase: argJ (LPB04_01020); amino-acid N-acetyltransferase: argA (LPB04_11530).
(2) N-Acetyl-L-glutamate => N-Acetyl-L-glutamate 5-phosphate. ATP + N-Acetyl-L-glutamate <=> ADP + N-Acetyl-L-glutamate 5-phosphate (R02649, EC 2.7.2.8). Catalysed by acetylglutamate kinase: argB (LPB04_06155).
(3) N-Acetyl-L-glutamate 5-phosphate => N-Acetyl-L-glutamate 5-semialdehyde. N-Acetyl-L-glutamate 5-semialdehyde + Orthophosphate + NADP+ <=> N-Acetyl-L-glutamate 5-phosphate + NADPH + H+ (R03443, EC 1.2.1.38). Catalysed by N-acetyl-gamma-glutamyl-phosphate reductase: LPB04_02090.
(4) N-Acetyl-L-glutamate 5-semialdehyde => N-Acetylornithine. Reaction R02283. No gene is listed for this step.
(5) N-Acetylornithine => L-Ornithine. N-Acetylornithine + L-Glutamate <=> L-Ornithine + N-Acetyl-L-glutamate (R02282, EC 2.3.1.35). Catalysed by glutamate N-acetyltransferase / amino-acid N-acetyltransferase: argJ.

Isoleucine biosynthesis, pyruvate => 2-oxobutanoate (module M00535, partly present):
(1) Pyruvate => (R)-2-Methylmalate. Reaction R07399. No gene is listed for this step.
(2) (R)-2-Methylmalate => 2-Methylmaleate. (R)-2-Methylmalate <=> 2-Methylmaleate + H2O (R03896, EC 4.2.1.35). Catalysed by 3-isopropylmalate/(R)-2-methylmalate dehydratase large subunit: leuC; 3-isopropylmalate/(R)-2-methylmalate dehydratase small subunit: leuD.
(3) 2-Methylmaleate => D-erythro-3-Methylmalate. 2-Methylmaleate + H2O <=> D-erythro-3-Methylmalate (R03898, EC 4.2.1.35). Catalysed by 3-isopropylmalate/(R)-2-methylmalate dehydratase large subunit: leuC; 3-isopropylmalate/(R)-2-methylmalate dehydratase small subunit: leuD.
(4) D-erythro-3-Methylmalate => 2-Oxobutanoate. 2-Oxobutanoate + CO2 + NADH + H+ <=> D-erythro-3-Methylmalate + NAD+ (R00994, EC 1.1.1.85). Catalysed by 3-isopropylmalate dehydrogenase: leuB.

Further reactions:
- L-Aspartate => 4-Phospho-L-aspartate. ATP + L-Aspartate <=> ADP + 4-Phospho-L-aspartate (R00480, EC 2.7.2.4). Catalysed by aspartate kinase: LPB04_20295.
- 4-Phospho-L-aspartate => L-Aspartate 4-semialdehyde. L-Aspartate 4-semialdehyde + Orthophosphate + NADP+ <=> 4-Phospho-L-aspartate + NADPH + H+ (R02291, EC 1.2.1.11). Catalysed by aspartate-semialdehyde dehydrogenase: asd (LPB04_12225).
- 2-Oxoglutarate <=> L-Glutamate. L-Alanine + 2-Oxoglutarate <=> Pyruvate + L-Glutamate (R00258, EC 2.6.1.2). Catalysed by alanine-synthesizing transaminase: LPB04_12355.
- Links 2-Oxoglutarate + L-Phenylalanine and L-Glutamate + Phenylpyruvate. L-Phenylalanine + 2-Oxoglutarate <=> Phenylpyruvate + L-Glutamate (R00694, EC 2.6.1.1). Catalysed by aspartate aminotransferase: LPB04_14970.
- Links 2-Oxoglutarate + L-Tyrosine and L-Glutamate + 3-(4-Hydroxyphenyl)pyruvate. L-Tyrosine + 2-Oxoglutarate <=> 3-(4-Hydroxyphenyl)pyruvate + L-Glutamate (R00734, EC 2.6.1.1). Catalysed by aspartate aminotransferase: LPB04_14970.
- 2-Oxoglutarate => Succinyl-CoA. 2-Oxoglutarate + CoA + NAD+ <=> Succinyl-CoA + CO2 + NADH + H+ (R08549, EC 1.2.1.105). Catalysed by 2-oxoglutarate dehydrogenase E1 component: LPB04_12635; dihydrolipoyl dehydrogenase: LPB04_05110, lpdA (LPB04_10325), lpdA (LPB04_12650), lpdA (LPB04_17295); 2-oxoglutarate dehydrogenase E2 component (dihydrolipoamide succinyltransferase): odhB (LPB04_12640).
- 2-Oxoadipate => Glutaryl-CoA. 2-Oxoadipate + CoA + NAD+ <=> Glutaryl-CoA + CO2 + NADH + H+ (R01933, EC 1.2.1.-). Catalysed by dihydrolipoyl dehydrogenase: LPB04_05110, lpdA; 2-oxoglutarate dehydrogenase E2 component (dihydrolipoamide succinyltransferase): odhB.
- 2-Oxoadipate <=> L-2-Aminoadipate. L-2-Aminoadipate + 2-Oxoglutarate <=> 2-Oxoadipate + L-Glutamate (R01939, EC 2.6.1.39). Catalysed by 2-aminoadipate transaminase: LPB04_13690.
- Pyruvate => Acetyl-CoA. Pyruvate + CoA + NAD+ <=> Acetyl-CoA + CO2 + NADH + H+ (R00209, EC 1.2.1.104). Catalysed by pyruvate dehydrogenase E1 component: aceE (LPB04_10315); dihydrolipoyl dehydrogenase: LPB04_05110, lpdA; pyruvate dehydrogenase E2 component (dihydrolipoyllysine-residue acetyltransferase): aceF (LPB04_10320).
- 3-Methyl-2-oxobutanoic acid => 2-Methylpropanoyl-CoA. 3-Methyl-2-oxobutanoic acid + CoA + NAD+ <=> 2-Methylpropanoyl-CoA + CO2 + NADH + H+ (R01210, EC 1.2.1.25). Catalysed by 2-oxoisovalerate dehydrogenase E1 component subunit alpha: LPB04_17310; 2-oxoisovalerate dehydrogenase E1 component subunit beta: LPB04_17305; dihydrolipoyl dehydrogenase: LPB04_05110, lpdA; 2-oxoisovalerate dehydrogenase E2 component (dihydrolipoyl transacylase): LPB04_17300.
- 2-Oxobutanoate <=> (S)-2-Aminobutanoate. (S)-2-Aminobutanoate + 2-Oxoglutarate <=> 2-Oxobutanoate + L-Glutamate (R10991, EC 2.6.1.42). Catalysed by branched-chain amino acid aminotransferase: LPB04_17055.
- (S)-3-Methyl-2-oxopentanoic acid => (S)-2-Methylbutanoyl-CoA. (S)-3-Methyl-2-oxopentanoic acid + CoA + NAD+ <=> (S)-2-Methylbutanoyl-CoA + CO2 + NADH + H+ (R03171, EC 1.2.1.25). Catalysed by 2-oxoisovalerate dehydrogenase E1 component subunit alpha: LPB04_17310; 2-oxoisovalerate dehydrogenase E1 component subunit beta: LPB04_17305; dihydrolipoyl dehydrogenase: LPB04_05110, lpdA; 2-oxoisovalerate dehydrogenase E2 component (dihydrolipoyl transacylase): LPB04_17300.
- Oxaloacetate <=> L-Aspartate. L-Aspartate + 2-Oxoglutarate <=> Oxaloacetate + L-Glutamate (R00355, EC 2.6.1.1). Catalysed by aspartate aminotransferase: LPB04_14970.
- alpha-Isopropylmalate => (2R,3S)-3-Isopropylmalate. (2R,3S)-3-Isopropylmalate <=> alpha-Isopropylmalate (R10170, EC 4.2.1.33). Catalysed by 3-isopropylmalate/(R)-2-methylmalate dehydratase large subunit: leuC; 3-isopropylmalate/(R)-2-methylmalate dehydratase small subunit: leuD.
- (2R,3S)-3-Isopropylmalate => 4-Methyl-2-oxopentanoate. (2R,3S)-3-Isopropylmalate + NAD+ <=> 4-Methyl-2-oxopentanoate + CO2 + NADH + H+ (R10052, EC 1.1.1.85). Catalysed by 3-isopropylmalate dehydrogenase: leuB.
- 4-Methyl-2-oxopentanoate <=> L-Leucine. L-Leucine + 2-Oxoglutarate <=> 4-Methyl-2-oxopentanoate + L-Glutamate (R01090, EC 2.6.1.42). Catalysed by branched-chain amino acid aminotransferase: LPB04_17055.
- 4-Methyl-2-oxopentanoate => 3-Methylbutanoyl-CoA. 4-Methyl-2-oxopentanoate + CoA + NAD+ <=> 3-Methylbutanoyl-CoA + CO2 + NADH + H+ (R01651, EC 1.2.1.25). Catalysed by 2-oxoisovalerate dehydrogenase E1 component subunit alpha: LPB04_17310; 2-oxoisovalerate dehydrogenase E1 component subunit beta: LPB04_17305; dihydrolipoyl dehydrogenase: LPB04_05110, lpdA; 2-oxoisovalerate dehydrogenase E2 component (dihydrolipoyl transacylase): LPB04_17300.
- L-Alanine <=> Pyruvate. L-Alanine + Glyoxylate <=> Pyruvate + Glycine (R00369, EC 2.6.1.44, 2.6.1.-). Catalysed by alanine-glyoxylate transaminase / serine-glyoxylate transaminase / serine-pyruvate transaminase: LPB04_16965; 2-aminoadipate transaminase: LPB04_13690.
- 2-(2'-Methylthio)ethylmalic acid <=> 3-(2'-Methylthio)ethylmalic acid (R08620, EC 4.2.1.170). Catalysed by 3-isopropylmalate/(R)-2-methylmalate dehydratase large subunit: leuC.
- Links 2-Oxo-5-methylthiopentanoic acid and Homomethionine. 2-Oxo-5-methylthiopentanoic acid + L-Amino acid <=> Homomethionine + 2-Oxo acid (R08622, EC 2.6.1.-). Catalysed by branched-chain amino acid aminotransferase: LPB04_17055.
- 2-(3'-Methylthio)propylmalic acid <=> 3-(3'-Methylthio)propylmalic acid (R08624, EC 4.2.1.170). Catalysed by 3-isopropylmalate/(R)-2-methylmalate dehydratase large subunit: leuC.
- Links 2-Oxo-6-methylthiohexanoic acid and Dihomomethionine. 2-Oxo-6-methylthiohexanoic acid + L-Amino acid <=> Dihomomethionine + 2-Oxo acid (R08626, EC 2.6.1.-). Catalysed by branched-chain amino acid aminotransferase: LPB04_17055.
- 2-(4'-Methylthio)butylmalic acid <=> 3-(4'-Methylthio)butylmalic acid (R08628, EC 4.2.1.170). Catalysed by 3-isopropylmalate/(R)-2-methylmalate dehydratase large subunit: leuC.
- 2-(5'-Methylthio)pentylmalic acid <=> 3-(5'-Methylthio)pentylmalic acid (R08634, EC 4.2.1.170). Catalysed by 3-isopropylmalate/(R)-2-methylmalate dehydratase large subunit: leuC.
- 2-(6'-Methylthio)hexylmalic acid <=> 3-(6'-Methylthio)hexylmalic acid (R08641, EC 4.2.1.170). Catalysed by 3-isopropylmalate/(R)-2-methylmalate dehydratase large subunit: leuC.
- 2-(7'-Methylthio)heptylmalic acid <=> 3-(7'-Methylthio)heptylmalic acid (R08645, EC 4.2.1.170). Catalysed by 3-isopropylmalate/(R)-2-methylmalate dehydratase large subunit: leuC.

Modules complete in this genome:
- Valine/isoleucine biosynthesis, pyruvate => valine / 2-oxobutanoate => isoleucine (M00019)
- Citrate cycle, first carbon oxidation, oxaloacetate => 2-oxoglutarate (M00010)
- Citrate cycle, second carbon oxidation, 2-oxoglutarate => oxaloacetate (M00011)
- Leucine biosynthesis, 2-oxoisovalerate => 2-oxoisocaproate (M00432)
- Pyruvate oxidation, pyruvate => acetyl-CoA (M00307)

Related pathways:
- Citrate cycle (TCA cycle); Arginine biosynthesis; Alanine, aspartate and glutamate metabolism; Glycine, serine and threonine metabolism; Cysteine and methionine metabolism; Valine, leucine and isoleucine biosynthesis; Lysine biosynthesis; Lysine degradation; Pyruvate metabolism; Propanoate metabolism; Methane metabolism
